AGORA2 Salmonella enterica subsp enterica serovar Enteritidis str CDC 2010K 1444: Nitrogen metabolism
Organism: Salmonella enterica subsp enterica serovar Enteritidis str CDC 2010K 1444
3 reactions and 2 genes.

- Nicotinamide adenine dinucleotide - reduced + 2 Nitric oxide + 2 O2 -> proton + Nicotinamide adenine dinucleotide + 2 Nitrate in the cytosol. nitric oxide dioxygenase (EC 1.14.12.17), encoded by 886716.3.1898_88.peg.
- Nicotinamide adenine dinucleotide phosphate - reduced + 2 Nitric oxide + 2 O2 -> proton + Nicotinamide adenine dinucleotide phosphate + 2 Nitrate in the cytosol. nitric oxide dioxygenase (EC 1.14.12.17), encoded by 886716.3.1898_88.peg.
- Water + 2 proton + (-)-Ureidoglycolate -> Carbon dioxide + glyoxylate + 2 Ammonium in the cytosol. Ureidoglycolate hydrolase (EC 3.5.3.19), encoded by SEEE1444_RS30620.

Genes: 886716.3.1898_88.peg, SEEE1444_RS30620